Exchange and demand reactions in an organism or community that the file does not name
Subsystem of E_rectale (behzadk/ParaGEM), a genome-scale metabolic model of an organism or community that the file does not name. It holds 132 reactions.

Boundary reactions, extracellular space, both ways: D-Glucose; H2O; H+; 2 Hydroxymethyl phenol; 3-Oxoadipate; 4-Aminobenzoate; L-Alanine; Chloride; 5-Methylthio-D-ribose; Dextrin; L-Arabinose; Acetoacetate; Acetaldehyde; N-Acetyl-D-glucosamine; Acetate; N-Acetyl-D-mannosamine; Phosphate; Riboflavin; Adenosine; Ammonium; Adenine; 2-Oxoglutarate; L-Malate; D-Alanyl-D-alanine; D-Alanine; Glycine; L-Arginine; Cys-Gly; Maltose; Maltotriose; Starch n=1200 repeat units (300 repeat units amylose, 900 repeat units amylopectin, corresponds to potatoe starch); Amylose (n=300 repeat units, alpha-1,4-glc); D Arabinose; Fe3+; Arbutin; L-Lysine; Ornithine; Potassium; L-Proline; Cellobiose; Butyrate (n-C4:0); Calcium; 1,5-Diaminopentane; Cellulose (n=6 repeating units); Citrate; L-Citrulline; Magnesium; Mn2+; Co2+; Zinc; Succinate; Formate; CO2; Cu2+; L-Glutamate; Deoxycytidine; 2-Dehydro-3-deoxy-D-gluconate; D-Serine; Ethanolamine; Fe2+; Folate; D-Fructose; D-Galactose; Galactitol; D-Glucosamine; Beta-1,3/1,4-glucan (Barley, n=6, Glc beta1->3,4 Glc); Beta-1,3/1,4-glucan (Barley, n=4, Glc beta1->3,4 Glc); Glycerol 3-phosphate; Glycolate; Glycogen (n=1500 repeat units) (glc alpha 1,4/6 glc); Guanine; Hydrogen sulfide; 4-Hydroxyphenylacetate; Hydroquinone; Hypoxanthine; Hexanoate (n-C6:0); Isobutyrate; Indole 3 acetaldehyde; Indole; Myo-Inositol; Alpha L Arabinan; Lactose; L-alanine-L-glutamate; L-Lactate; Laminaribiose; Laminarin (n=30 repeat units, beta -1,3 glc); Maltoheptaose; D-Mannose; Two linked disacharide pentapeptide murein units (uncrosslinked, middle of chain); Two disacharide linked murein units, pentapeptide crosslinked tetrapeptide (A2pm->D-ala) (middle of chain); Two disacharide linked murein units, pentapeptide corsslinked tripeptide (A2pm->A2pm) (middle of chain); Three linked disacharide pentapeptide murein units (uncrosslinked, middle of chain); Three disacharide linked murein units (pentapeptide crosslinked tetrapeptide (A2pm->D-ala) tetrapeptide corsslinked tetrapeptide (A2pm->D-ala)) (middle of chain); Two disacharide linked murein units, tetrapeptide corsslinked tetrapeptide (A2pm->D-ala) (middle of chain); Three disacharide linked murein units (tetrapeptide crosslinked tetrapeptide (A2pm->D-ala) & tetrapeptide corsslinked tetrapeptide (A2pm->D-ala)) (middle of chain); Two linked disacharide pentapeptide and tetrapeptide murein units (uncrosslinked, middle of chain); Two linked disacharide tetrapeptide murein units (uncrosslinked, middle of chain); Two linked disacharide tetrapeptide and tripeptide murein units (uncrosslinked, middle of chain); Two linked disacharide pentapeptide and tripeptide murein units (uncrosslinked, middle of chain); Melibiose; Undecaprenyl-diphospho-N-acetylmuramoyl-(N-acetylglucosamine)-L-ala-D-glu-meso-2,6-diaminopimeloyl-D-ala-D-ala; Undecaprenyl diphosphate; NMN; Nitrite; Undecaprenyl diphosphate galactose-rhamnose-mannose-abequose-acetyl; Propionate (n-C3:0); Pullulan (n=1200 repeat units, alpha-1,4 and alph-1,6 bounds); Sulfate; Urate; L-Tryptophan; Raffinose; Spermidine; Salicin; D-Sorbitol; Sulfur; Sucrose; L-tartrate; Thymine; Trehalose; Thiosulfate; Tetradecenoate (n-C14:1); Trithionate; Undecaprenyl phosphate; Uracil; Xanthine; Xylotriose; Xylobiose; L-Xylulose.

Boundary reactions, cytosol, leaves the system: 4-Hydroxy-benzyl alcohol; 5'-deoxyribose; (2R,4S)-2-methyl-2,3,3,4-tetrahydroxytetrahydrofuran; Siroheme.